Thiamine metabolism in an organism or community that the file does not name
Subsystem of bin_101 (hariszaf/microbetag), a genome-scale metabolic model of an organism or community that the file does not name. It holds 3 reactions and 2 genes.
The model file names no subsystems; reactions are grouped by the subsystem or pathway that their identifiers have in BiGG, VMH, KEGG or MetaCyc, so a group may be only a fragment of its pathway.

1. 1-Deoxy-D-xylulose-5-phosphate pyruvate-lyase (carboxylating) (rxn03909_c0), EC 2.2.1.7
   Pyruvate + H+ + Glyceraldehyde3-phosphate -> CO2 + 1-deoxy-D-xylulose5-phosphate  (cytosol)

2. ATP:thiamine phosphotransferase (rxn01538_c0), EC 2.7.1.89
   ATP + Thiamin -> ADP + H+ + Thiamine phosphate  (cytosol)

3. ATP:thiamin-phosphate phosphotransferase (rxn00438_c0), EC 2.7.4.16
   Thiamine phosphate + ATP + H+ -> ADP + TPP  (cytosol)
   Genes: bin_101.peg.2 or bin_101.peg.1452